One subsystem of 553199.9 (emmamglass/Bacterial_Pathogens_GENRE_Database), a genome-scale metabolic model of Cutibacterium acnes SK137: 3 reactions and 8 genes.
The model file names no subsystems; reactions are grouped by the subsystem or pathway that their identifiers have in BiGG, VMH, KEGG or MetaCyc, so a group may be only a fragment of its pathway.
Identifiers like alus:STSP2_02529 are KEGG genes, often of other species, which seem to stand in for this genome's matching genes.

- LacCer + H2O <-> alpha-D-Galactose + Glucocerebroside in the cytosol. R06099 (EC 3.2.1.23), encoded by alus:STSP2_02529 or ttm:Tthe_1930 or pak:HMPREF0675_4752.
- Cerebroside + 5-acetamido-3,5-dideoxy-D-glycero-beta-D-galacto-non-2-ulopyranosonate <-> GM4 + H2O in the cytosol. Acylneuraminyl hydrolase (EC 3.2.1.18), encoded by pak:HMPREF0675_3754 or pak:HMPREF0675_3753 or pac:PPA1560 or pak:HMPREF0675_4627.
- Ceramide + H2O <-> Sphingoid + Fatty acid in the cytosol. N-Acylsphingosine amidohydrolase (EC 3.5.1.23), encoded by nfr:ERS450000_03561.

Genes: alus:STSP2_02529, ttm:Tthe_1930, pak:HMPREF0675_4752, pak:HMPREF0675_3754, pak:HMPREF0675_3753, pac:PPA1560, pak:HMPREF0675_4627, nfr:ERS450000_03561

Subsystem: Sphingolipid metabolism